MAG9 (Sahak212/metabolic_models): D-xylose degradation IV
Organism: an organism or community that the file does not name
3 reactions and 2 genes.

1. Glycolate:NAD+ oxidoreductase, EC 1.1.1.29
   NAD + Glycolate -> H+ + Glyoxalate + NADH  (cytosol)
   Genes: contig_64_pilon_pilon_421704_420127

2. D-Glycerate:NAD+ 2-oxidoreductase, EC 1.1.1.29
   NAD + Glycerate <-> H+ + NADH + Hydroxypyruvate  (cytosol)
   Genes: contig_64_pilon_pilon_421704_420127

3. D-Xylonate hydro-lyase, EC 4.2.1.82
   D-Xylonate -> H2O + 2-Dehydro-3-deoxy-D-xylonate  (cytosol)
   Genes: contig_422_pilon_pilon_127445_129103